Purine metabolism in an organism or community that the file does not name
Subsystem of 1338_or_mb1_mdr_rdr_dp_mb2_lib_bz_fix (JorgeAEP/JorgeEspejel_MasterThesis), a genome-scale metabolic model of an organism or community that the file does not name. It holds 10 reactions and 7 genes.
The model file names no subsystems; reactions are grouped by the subsystem or pathway that their identifiers have in BiGG, VMH, KEGG or MetaCyc, so a group may be only a fragment of its pathway.

1. DGTP:pyruvate 2-O-phosphotransferase, cytosol, EC 2.7.1.40
   DGDP + H+ + Phosphoenolpyruvate => DGTP + Pyruvate  (cytosol)
   Genes: JHFHOD_01516
   Rhea 30791, 30792; KEGG R01858; MetaNetX MNXR95613

2. Allantoin transport in via proton symport
   Allantoin [extracellular space] + H+ [extracellular space] => Allantoin [cytosol] + H+ [cytosol]
   Genes: JHFHOD_01022
   MetaNetX MNXR95770

3. AP3S
   ADP + ATP + 4 H+ => P1,P3-Bis(5-adenosyl) triphosphate + Diphosphate  (cytosol)
   Genes: JHFHOD_03171

4. TPHAP
   H2O + P1,P3-Bis(5-adenosyl) triphosphate => ADP + AMP + 5 H+  (cytosol)

5. ATAH_1
   Allantoate + H2O <=> (-)-Ureidoglycolate + Urea  (cytosol)
   Genes: JHFHOD_04968

6. Deoxyadenosine kinase, EC 2.7.1.145, 2.7.1.74, 2.7.1.76
   ATP + Deoxyadenosine => ADP + DAMP + H+  (cytosol)
   Genes: JHFHOD_04076
   Rhea 23452, 23453; KEGG R02089; MetaNetX MNXR97079

7. GDPDPKE
   ATP + GTP + 6 H+ => AMP + PppGpp  (cytosol)
   Genes: JHFHOD_03927

8. GDTPR
   H2O + PppGpp => 8 H+ + Phosphate + Guanosine 3',5'-bis(diphosphate)  (cytosol)
   Genes: JHFHOD_00122

9. PPGPPDPE
   H2O + PppGpp => GTP + 7 H+ + Diphosphate  (cytosol)
   Genes: JHFHOD_03927

10. DATP:pyruvate O2-phosphotransferase Purine metabolism EC:2.7.1.40
   DADP + H+ + Phosphoenolpyruvate => DATP + Pyruvate  (cytosol)
   Genes: JHFHOD_01516
   Rhea 30727, 30728; KEGG R01138; MetaNetX MNXR97145